Lactobacillus plantarum strain LZ95 (Tjmoutinho/Lactobacillus): Transport
Organism: Lactiplantibacillus plantarum
107 reactions and 117 genes.
The model file names no subsystems; reactions are grouped by the subsystem or pathway that their identifiers have in BiGG, VMH, KEGG or MetaCyc, so a group may be only a fragment of its pathway.

1. hydrogenase (ubiquinone-8: 2 protons) (rxn10118_c), EC 1.18.99.1
   2 H+ [cytosol] + H2 [cytosol] + Ubiquinone-8 [cytosol] -> 2 H+ [extracellular] + Ubiquinol-8 [cytosol]
   Genes: 1590_._175_._peg_._2390

2. L-methionine R-oxide transport via ABC system (rxn05614_c)
   H2O [cytosol] + ATP [cytosol] + L-methionine R-oxide [extracellular] -> ADP [cytosol] + Phosphate [cytosol] + H+ [cytosol] + L-methionine R-oxide [cytosol]
   Genes: (1590_._175_._peg_._1353 or 1590_._175_._peg_._1876) and (1590_._175_._peg_._1354 or 1590_._175_._peg_._1875)

3. Lead (Pb+2) ABC transporter (rxn10344_c)
   H2O [cytosol] + ATP [cytosol] + Pb [cytosol] -> ADP [cytosol] + Phosphate [cytosol] + H+ [cytosol] + Pb [extracellular]
   Genes: 1590_._175_._peg_._2871 or 1590_._175_._peg_._2900 or 1590_._175_._peg_._699

4. glycine transport in/out via proton symport (rxn05582_c), EC 2.A.3.1.-
   Glycine [extracellular] + H+ [extracellular] <-> Glycine [cytosol] + H+ [cytosol]
   Genes: 1590_._175_._peg_._1454 or 1590_._175_._peg_._1820 or 1590_._175_._peg_._2880

5. oligopeptide-transporting ATPase (rxn05542_c), EC 3.6.3.23, 3.A.1.5.-
   H2O [cytosol] + ATP [cytosol] + L-alanylglycine [extracellular] -> ADP [cytosol] + Phosphate [cytosol] + H+ [cytosol] + L-alanylglycine [cytosol]
   Genes: 1590_._175_._peg_._2257 or 1590_._175_._peg_._2259 or 1590_._175_._peg_._2258 or (1590_._175_._peg_._17 or 1590_._175_._peg_._173 or 1590_._175_._peg_._174 or 1590_._175_._peg_._2261 or 1590_._175_._peg_._2702 or 1590_._175_._peg_._3188 or 1590_._175_._peg_._457 or 1590_._175_._peg_._81)

6. Dipeptide transport via ABC system (ala-thr) (rxn05545_c), EC 3.A.1.5.-
   H2O [cytosol] + ATP [cytosol] + ala-L-Thr-L [extracellular] -> ADP [cytosol] + Phosphate [cytosol] + H+ [cytosol] + ala-L-Thr-L [cytosol]
   Genes: 1590_._175_._peg_._2257 or 1590_._175_._peg_._2259 or 1590_._175_._peg_._2258 or (1590_._175_._peg_._17 or 1590_._175_._peg_._173 or 1590_._175_._peg_._174 or 1590_._175_._peg_._2261 or 1590_._175_._peg_._2702 or 1590_._175_._peg_._3188 or 1590_._175_._peg_._457 or 1590_._175_._peg_._81)

7. Dipeptide transport via ABC system (ala-glu) (rxn05541_c), EC 3.A.1.5.-
   H2O [cytosol] + ATP [cytosol] + ala-L-glu-L [extracellular] -> ADP [cytosol] + Phosphate [cytosol] + H+ [cytosol] + ala-L-glu-L [cytosol]
   Genes: 1590_._175_._peg_._2257 or 1590_._175_._peg_._2259 or 1590_._175_._peg_._2258 or (1590_._175_._peg_._17 or 1590_._175_._peg_._173 or 1590_._175_._peg_._174 or 1590_._175_._peg_._2261 or 1590_._175_._peg_._2702 or 1590_._175_._peg_._3188 or 1590_._175_._peg_._457 or 1590_._175_._peg_._81)

8. salicin transport via PEP:Pyr PTS (rxn05647_c)
   Phosphoenolpyruvate [cytosol] + Salicin [extracellular] <-> Pyruvate [cytosol] + Salicin-6P [cytosol]
   Genes: (1590_._175_._peg_._2161 or 1590_._175_._peg_._2592 or 1590_._175_._peg_._2611 or 1590_._175_._peg_._3030 or 1590_._175_._peg_._3034) and (1590_._175_._peg_._2592 or 1590_._175_._peg_._2611 or 1590_._175_._peg_._3030 or 1590_._175_._peg_._3034) and (1590_._175_._peg_._2592 or 1590_._175_._peg_._2611 or 1590_._175_._peg_._3030 or 1590_._175_._peg_._3034) and 1590_._175_._peg_._2251

9. D-glucosamine transport via PEP:Pyr PTS (rxn05569_c)
   Phosphoenolpyruvate [cytosol] + GLUM [extracellular] <-> Pyruvate [cytosol] + D-Glucosamine phosphate [cytosol]
   Genes: 1590_._175_._peg_._2251

10. D-fructose transport via PEP:Pyr PTS (rxn05560_c)
   Phosphoenolpyruvate [cytosol] + D-Fructose [extracellular] <-> Pyruvate [cytosol] + D-fructose-1-phosphate [cytosol]
   Genes: 1590_._175_._peg_._1583 and 1590_._175_._peg_._1583 and 1590_._175_._peg_._1583 and 1590_._175_._peg_._2251

11. mannitol transport via PEP:Pyr PTS (rxn05617_c)
   Phosphoenolpyruvate [cytosol] + D-Mannitol [extracellular] <-> Pyruvate [cytosol] + D-mannitol-1-phosphate [cytosol]
   Genes: 1590_._175_._peg_._200 and 1590_._175_._peg_._200 and 1590_._175_._peg_._202 and 1590_._175_._peg_._2251

12. maltose transport via PEP:Pyr PTS (rxn05607_c)
   Phosphoenolpyruvate [cytosol] + Maltose [extracellular] <-> Pyruvate [cytosol] + maltose-6-phosphate [cytosol]
   Genes: 1590_._175_._peg_._2251

13. sucrose transport via PEP:Pyr PTS (rxn05655_c)
   Phosphoenolpyruvate [cytosol] + Sucrose [extracellular] <-> Pyruvate [cytosol] + 6-Phosphosucrose [cytosol]
   Genes: (1590_._175_._peg_._162 or 1590_._175_._peg_._554) and (1590_._175_._peg_._162 or 1590_._175_._peg_._554) and 1590_._175_._peg_._2251

14. Galactitol transport via PEP:Pyr PTS (rxn05567_c)
   Phosphoenolpyruvate [cytosol] + Dulcose [extracellular] <-> Pyruvate [cytosol] + Galactitol 1-phosphate [cytosol]
   Genes: 1590_._175_._peg_._2251 and 1590_._175_._peg_._3052 and 1590_._175_._peg_._3053

15. N-Acetyl-D-glucosamine transport via PEP:Pyr PTS (rxn05485_c)
   Phosphoenolpyruvate [cytosol] + N-Acetyl-D-glucosamine [extracellular] <-> Pyruvate [cytosol] + N-Acetyl-D-glucosamine 6-phosphate [cytosol]
   Genes: (1590_._175_._peg_._1141 or 1590_._175_._peg_._771) and (1590_._175_._peg_._1141 or 1590_._175_._peg_._771) and 1590_._175_._peg_._2251

16. arbutin transport via PEP:Pyr PTS (rxn05501_c)
   Phosphoenolpyruvate [cytosol] + Ursin [extracellular] <-> Pyruvate [cytosol] + Arbutin-6P [cytosol]
   Genes: (1590_._175_._peg_._2161 or 1590_._175_._peg_._2592 or 1590_._175_._peg_._2611 or 1590_._175_._peg_._3030 or 1590_._175_._peg_._3034) and (1590_._175_._peg_._2592 or 1590_._175_._peg_._2611 or 1590_._175_._peg_._3030 or 1590_._175_._peg_._3034) and (1590_._175_._peg_._2592 or 1590_._175_._peg_._2611 or 1590_._175_._peg_._3030 or 1590_._175_._peg_._3034) and 1590_._175_._peg_._2251

17. D-sorbitol transport via PEP:Pyr PTS (rxn10184_c)
   Phosphoenolpyruvate [cytosol] + Sorbitol [extracellular] <-> Pyruvate [cytosol] + Sorbitol 6-phosphate [cytosol]
   Genes: 1590_._175_._peg_._2251 and 1590_._175_._peg_._3159 and 1590_._175_._peg_._3161

18. D-mannose transport via PEP:Pyr PTS (rxn05610_c)
   Phosphoenolpyruvate [cytosol] + D-Mannose [extracellular] <-> Pyruvate [cytosol] + D-mannose-6-phosphate [cytosol]
   Genes: 1590_._175_._peg_._2829 or ((1590_._175_._peg_._2825 or 1590_._175_._peg_._2826 or 1590_._175_._peg_._2831) and (1590_._175_._peg_._2825 or 1590_._175_._peg_._2826 or 1590_._175_._peg_._2831) and 1590_._175_._peg_._2251 and 1590_._175_._peg_._2830)

19. D-glucose transport via PEP:Pyr PTS (rxn05226_c)
   D-Glucose [extracellular] + Phosphoenolpyruvate [cytosol] <-> Pyruvate [cytosol] + D-glucose-6-phosphate [cytosol]
   Genes: 1590_._175_._peg_._2251

20. trehalose transport via PEP:Pyr PTS (rxn02005_c)
   Phosphoenolpyruvate [cytosol] + TRHL [extracellular] <-> Pyruvate [cytosol] + Trehalose 6-phosphate [cytosol]
   Genes: (1590_._175_._peg_._229 or 1590_._175_._peg_._230 or 1590_._175_._peg_._535) and (1590_._175_._peg_._229 or 1590_._175_._peg_._230 or 1590_._175_._peg_._535) and 1590_._175_._peg_._2251

21. cellobiose transport via PEP:Pyr PTS (rxn05518_c)
   Phosphoenolpyruvate [cytosol] + CELB [extracellular] <-> Pyruvate [cytosol] + cellobiose 6-phoshate [cytosol]
   Genes: ((1590_._175_._peg_._213 or 1590_._175_._peg_._2160 or 1590_._175_._peg_._2367 or 1590_._175_._peg_._246 or 1590_._175_._peg_._3025 or 1590_._175_._peg_._380 or 1590_._175_._peg_._383 or 1590_._175_._peg_._629 or 1590_._175_._peg_._736) and (1590_._175_._peg_._2162 or 1590_._175_._peg_._939)) or (1590_._175_._peg_._2161 or 1590_._175_._peg_._737 or 1590_._175_._peg_._938)

22. Cadmium-translocating P-type ATPase (rxn05516_c), EC 3.6.3.3, 3.6.3.46, 3.A.3.-.-
   H2O [cytosol] + ATP [cytosol] + Cd2+ [cytosol] -> ADP [cytosol] + Phosphate [cytosol] + H+ [cytosol] + Cd2+ [extracellular]
   Genes: 1590_._175_._peg_._2871 or 1590_._175_._peg_._2900 or 1590_._175_._peg_._699

23. ATP phosphohydrolase (glycerol-3-phosphate-importing) (rxn05158_c), EC 3.6.3.20, 7.6.2.j
   H2O [cytosol] + ATP [cytosol] + Glycerol-3-phosphate [extracellular] -> ADP [cytosol] + Phosphate [cytosol] + H+ [cytosol] + Glycerol-3-phosphate [cytosol]
   Genes: 1590_._175_._peg_._2213 or 1590_._175_._peg_._2214

24. H2Ot5 (rxn05319_c)
   H2O [cytosol] -> H2O [extracellular]

25. Na+/glutamate symport (rxn05298_c)
   L-Glutamate [extracellular] + Na+ [extracellular] <-> L-Glutamate [cytosol] + Na+ [cytosol]
   Genes: 1590_._175_._peg_._906

26. L-arabinose transport via proton symport (rxn05500_c)
   H+ [extracellular] + L-Arabinose [extracellular] <-> H+ [cytosol] + L-Arabinose [cytosol]
   Genes: 1590_._175_._peg_._3063

27. oligopeptide-transporting ATPase (rxn05539_c), EC 3.6.3.23, 3.A.1.5.-
   H2O [cytosol] + ATP [cytosol] + Cys-Gly [extracellular] -> ADP [cytosol] + Phosphate [cytosol] + H+ [cytosol] + Cys-Gly [cytosol]
   Genes: 1590_._175_._peg_._2257 or 1590_._175_._peg_._2259 or 1590_._175_._peg_._2258 or (1590_._175_._peg_._17 or 1590_._175_._peg_._173 or 1590_._175_._peg_._174 or 1590_._175_._peg_._2261 or 1590_._175_._peg_._2702 or 1590_._175_._peg_._3188 or 1590_._175_._peg_._457 or 1590_._175_._peg_._81)

28. D-gluconate transport via proton symport, reversible (rxn05571_c)
   H+ [extracellular] + GLCN [extracellular] <-> H+ [cytosol] + GLCN [cytosol]
   Genes: 1590_._175_._peg_._2272

29. Ammonia transport via diffusion (rxn05466_c)
   NH3 [extracellular] <-> NH3 [cytosol]
   Genes: 1590_._175_._peg_._310

30. iron (II) transport via ABC system (rxn05555_c)
   H2O [cytosol] + ATP [cytosol] + Fe2+ [extracellular] -> ADP [cytosol] + Phosphate [cytosol] + H+ [cytosol] + Fe2+ [cytosol]
   Genes: 1590_._175_._peg_._2100

31. oligopeptide-transporting ATPase (rxn05535_c), EC 3.6.3.23, 3.A.1.5.-
   H2O [cytosol] + ATP [cytosol] + Gly-Met [extracellular] -> ADP [cytosol] + Phosphate [cytosol] + H+ [cytosol] + Gly-Met [cytosol]
   Genes: 1590_._175_._peg_._2257 or 1590_._175_._peg_._2259 or 1590_._175_._peg_._2258 or (1590_._175_._peg_._17 or 1590_._175_._peg_._173 or 1590_._175_._peg_._174 or 1590_._175_._peg_._2261 or 1590_._175_._peg_._2702 or 1590_._175_._peg_._3188 or 1590_._175_._peg_._457 or 1590_._175_._peg_._81)

32. phosphate-transporting ATPase (rxn05145_c), EC 3.6.3.27, 3.A.1.7.-, 7.3.2.1
   H2O [cytosol] + ATP [cytosol] + Phosphate [extracellular] <-> ADP [cytosol] + 2 Phosphate [cytosol] + H+ [cytosol]
   Genes: (1590_._175_._peg_._2739 or 1590_._175_._peg_._2740) and (1590_._175_._peg_._2743 or 1590_._175_._peg_._2753) and 1590_._175_._peg_._2741 and 1590_._175_._peg_._2742

33. nonpolar-amino-acid-transporting ATPase (rxn05219_c), EC 3.6.3.22
   H2O [cytosol] + ATP [cytosol] + L-Methionine [extracellular] -> ADP [cytosol] + Phosphate [cytosol] + L-Methionine [cytosol] + H+ [cytosol]
   Genes: (1590_._175_._peg_._1353 or 1590_._175_._peg_._1876) and (1590_._175_._peg_._1354 or 1590_._175_._peg_._1875)

34. cytochrome oxidase bo3 (ubiquinol-8: 2.5 protons) (rxn10113_c)
   0.5 O2 [cytosol] + 2.5 H+ [cytosol] + Ubiquinol-8 [cytosol] -> H2O [cytosol] + 2.5 H+ [extracellular] + Ubiquinone-8 [cytosol]
   Genes: 1590_._175_._peg_._2389 and 1590_._175_._peg_._2390

35. Choline ABC transport (rxn05184_c)
   H2O [cytosol] + ATP [cytosol] + Choline sulfate [extracellular] -> ADP [cytosol] + Phosphate [cytosol] + H+ [cytosol] + Choline sulfate [cytosol]
   Genes: 1590_._175_._peg_._2003

36. zinc transport via ABC system (rxn05150_c), EC 3.A.1.15.-, 7.2.2.s
   H2O [cytosol] + ATP [cytosol] + Zn2+ [extracellular] -> ADP [cytosol] + Phosphate [cytosol] + Zn2+ [cytosol] + H+ [cytosol]
   Genes: 1590_._175_._peg_._406

37. choline transport via ABC system (rxn05159_c)
   H2O [cytosol] + ATP [cytosol] + Choline [extracellular] -> ADP [cytosol] + Phosphate [cytosol] + H+ [cytosol] + Choline [cytosol]
   Genes: 1590_._175_._peg_._2003

38. oligopeptide-transporting ATPase (rxn05533_c), EC 3.6.3.23, 3.A.1.5.-
   H2O [cytosol] + ATP [cytosol] + ala-L-asp-L [extracellular] -> ADP [cytosol] + Phosphate [cytosol] + H+ [cytosol] + ala-L-asp-L [cytosol]
   Genes: 1590_._175_._peg_._2257 or 1590_._175_._peg_._2259 or 1590_._175_._peg_._2258 or (1590_._175_._peg_._17 or 1590_._175_._peg_._173 or 1590_._175_._peg_._174 or 1590_._175_._peg_._2261 or 1590_._175_._peg_._2702 or 1590_._175_._peg_._3188 or 1590_._175_._peg_._457 or 1590_._175_._peg_._81)

39. Gly-Phe ABC transporters (rxn12850_c), EC 3.A.1.5.-
   H2O [cytosol] + ATP [cytosol] + Gly-Phe [extracellular] -> ADP [cytosol] + Phosphate [cytosol] + H+ [cytosol] + Gly-Phe [cytosol]
   Genes: 1590_._175_._peg_._2257 or 1590_._175_._peg_._2259 or 1590_._175_._peg_._2258 or (1590_._175_._peg_._17 or 1590_._175_._peg_._173 or 1590_._175_._peg_._174 or 1590_._175_._peg_._2261 or 1590_._175_._peg_._2702 or 1590_._175_._peg_._3188 or 1590_._175_._peg_._457 or 1590_._175_._peg_._81)

40. D-serine transport via proton symport (rxn05649_c), EC 2.A.3.1.-
   H+ [extracellular] + D-Serine [extracellular] <-> H+ [cytosol] + D-Serine [cytosol]
   Genes: 1590_._175_._peg_._1454 or 1590_._175_._peg_._1820 or 1590_._175_._peg_._2880

41. SERt2 (rxn05307_c), EC 2.A.42.-.-
   L-Serine [extracellular] + H+ [extracellular] <-> L-Serine [cytosol] + H+ [cytosol]
   Genes: (1590_._175_._peg_._1454 or 1590_._175_._peg_._1820 or 1590_._175_._peg_._2880) or 1590_._175_._peg_._426

42. D-xylose transport in via proton symport (rxn05671_c)
   H+ [extracellular] + Xylose [extracellular] <-> H+ [cytosol] + Xylose [cytosol]
   Genes: 1590_._175_._peg_._3063 or (1590_._175_._peg_._2509 or 1590_._175_._peg_._293)

43. ferrichrome transport via ABC system (rxn05188_c)
   H2O [cytosol] + ATP [cytosol] + Ferrichrome [extracellular] -> ADP [cytosol] + Phosphate [cytosol] + H+ [cytosol] + Ferrichrome [cytosol]
   Genes: 1590_._175_._peg_._652

44. D-methionine transport via ABC system (rxn05183_c), EC 7.4.2.j
   H2O [cytosol] + ATP [cytosol] + D-Methionine [extracellular] -> ADP [cytosol] + Phosphate [cytosol] + H+ [cytosol] + D-Methionine [cytosol]
   Genes: (1590_._175_._peg_._1353 or 1590_._175_._peg_._1876) and (1590_._175_._peg_._1354 or 1590_._175_._peg_._1875)

45. Butyro-betaine ABC transport (rxn05193_c)
   H2O [cytosol] + ATP [cytosol] + Butyro-betaine [extracellular] -> ADP [cytosol] + Phosphate [cytosol] + H+ [cytosol] + Butyro-betaine [cytosol]
   Genes: (1590_._175_._peg_._3197 or 1590_._175_._peg_._325) and (1590_._175_._peg_._3198 or 1590_._175_._peg_._325) and (1590_._175_._peg_._3199 or 1590_._175_._peg_._326)

46. Gly-Cys ABC transporters (rxn12848_c), EC 3.A.1.5.-
   H2O [cytosol] + ATP [cytosol] + Gly-Cys [extracellular] -> ADP [cytosol] + Phosphate [cytosol] + H+ [cytosol] + Gly-Cys [cytosol]
   Genes: 1590_._175_._peg_._2257 or 1590_._175_._peg_._2259 or 1590_._175_._peg_._2258 or (1590_._175_._peg_._17 or 1590_._175_._peg_._173 or 1590_._175_._peg_._174 or 1590_._175_._peg_._2261 or 1590_._175_._peg_._2702 or 1590_._175_._peg_._3188 or 1590_._175_._peg_._457 or 1590_._175_._peg_._81)

47. Xanthine ion-coupled transport (rxn05202_c), EC 2.A.40.-.-
   H+ [extracellular] + XAN [extracellular] <-> H+ [cytosol] + XAN [cytosol]
   Genes: 1590_._175_._peg_._1002

48. oligopeptide-transporting ATPase (rxn05547_c), EC 3.6.3.23, 3.A.1.5.-
   H2O [cytosol] + ATP [cytosol] + Gly-Gln [extracellular] -> ADP [cytosol] + Phosphate [cytosol] + H+ [cytosol] + Gly-Gln [cytosol]
   Genes: 1590_._175_._peg_._2257 or 1590_._175_._peg_._2259 or 1590_._175_._peg_._2258 or (1590_._175_._peg_._17 or 1590_._175_._peg_._173 or 1590_._175_._peg_._174 or 1590_._175_._peg_._2261 or 1590_._175_._peg_._2702 or 1590_._175_._peg_._3188 or 1590_._175_._peg_._457 or 1590_._175_._peg_._81)

49. allantoin transport in via proton symport (rxn05682_c)
   H+ [extracellular] + Allantoin [extracellular] <-> H+ [cytosol] + Allantoin [cytosol]
   Genes: 1590_._175_._peg_._2908

50. riboflavin transport in via proton symport (rxn05645_c)
   H+ [extracellular] + Riboflavin [extracellular] <-> H+ [cytosol] + Riboflavin [cytosol]
   Genes: 1590_._175_._peg_._1756

51. D-alanine transport via proton symport (rxn05494_c), EC 2.A.3.1.-
   H+ [extracellular] + D-Alanine [extracellular] <-> H+ [cytosol] + D-Alanine [cytosol]
   Genes: (1590_._175_._peg_._1454 or 1590_._175_._peg_._1820 or 1590_._175_._peg_._2880) or (1590_._175_._peg_._1454 or 1590_._175_._peg_._1820 or 1590_._175_._peg_._2880)

52. D-galactose transport in via proton symport (rxn05566_c)
   H+ [extracellular] + Galactose [extracellular] <-> H+ [cytosol] + Galactose [cytosol]
   Genes: 1590_._175_._peg_._3063

53. cytosine transport in via proton symport (rxn05527_c)
   H+ [extracellular] + Cytosine [extracellular] <-> H+ [cytosol] + Cytosine [cytosol]
   Genes: 1590_._175_._peg_._2908

54. Na+/malate symporter (rxn05207_c)
   L-Malate [extracellular] + Na+ [extracellular] <-> L-Malate [cytosol] + Na+ [cytosol]
   Genes: 1590_._175_._peg_._2411 or 1590_._175_._peg_._48

55. a-ketoglutarate/malate translocator, extracellular (rxn09699_c)
   2-Oxoglutarate [cytosol] + L-Malate [extracellular] <-> 2-Oxoglutarate [extracellular] + L-Malate [cytosol]
   Genes: 1590_._175_._peg_._2422

56. Transport of a-ketoglutarate, extracellular (rxn05493_c), EC 2.A.1.6.-
   2-Oxoglutarate [extracellular] + H+ [extracellular] <-> 2-Oxoglutarate [cytosol] + H+ [cytosol]
   Genes: 1590_._175_._peg_._2411 or 1590_._175_._peg_._48

57. Maltose permease MAL31 (rxn05605_c), EC 2.A.56.-.-
   H+ [extracellular] + L-Malate [extracellular] <-> H+ [cytosol] + L-Malate [cytosol]
   Genes: 1590_._175_._peg_._2411 or 1590_._175_._peg_._48

58. Thiamine transporter (rxn09657_c)
   H+ [extracellular] + Thiamin [extracellular] <-> H+ [cytosol] + Thiamin [cytosol]
   Genes: 1590_._175_._peg_._2908

59. L-lactate reversible transport via proton symport (rxn05602_c)
   H+ [extracellular] + L-Lactate [extracellular] <-> H+ [cytosol] + L-Lactate [cytosol]
   Genes: 1590_._175_._peg_._1816

60. L-lysine reversible transport via proton symport (rxn09674_c)
   L-Lysine [extracellular] + H+ [extracellular] <-> L-Lysine [cytosol] + H+ [cytosol]
   Genes: 1590_._175_._peg_._2484

61. Glycine betaine transport via ABC system (rxn05181_c), EC 3.A.1.12.-
   H2O [cytosol] + ATP [cytosol] + BET [extracellular] -> ADP [cytosol] + Phosphate [cytosol] + H+ [cytosol] + BET [cytosol]
   Genes: ((1590_._175_._peg_._3197 or 1590_._175_._peg_._325) and (1590_._175_._peg_._3198 or 1590_._175_._peg_._325) and (1590_._175_._peg_._3199 or 1590_._175_._peg_._326)) or (1590_._175_._peg_._3199 or 1590_._175_._peg_._326)

62. Gly-Try ABC transporters (rxn12851_c), EC 3.A.1.5.-
   H2O [cytosol] + ATP [cytosol] + Gly-Tyr [extracellular] -> ADP [cytosol] + Phosphate [cytosol] + H+ [cytosol] + Gly-Tyr [cytosol]
   Genes: 1590_._175_._peg_._2257 or 1590_._175_._peg_._2259 or 1590_._175_._peg_._2258 or (1590_._175_._peg_._17 or 1590_._175_._peg_._173 or 1590_._175_._peg_._174 or 1590_._175_._peg_._2261 or 1590_._175_._peg_._2702 or 1590_._175_._peg_._3188 or 1590_._175_._peg_._457 or 1590_._175_._peg_._81)

63. ATP phosphohydrolase (ferric-ion-transporting) (rxn05195_c), EC 3.6.3.30, 7.2.2.e
   H2O [cytosol] + ATP [cytosol] + fe3 [extracellular] -> ADP [cytosol] + Phosphate [cytosol] + H+ [cytosol] + fe3 [cytosol]

64. Proton sodium antiport (rxn05209_c)
   H+ [cytosol] + Na+ [extracellular] <-> H+ [extracellular] + Na+ [cytosol]
   Genes: (1590_._175_._peg_._3070 or 1590_._175_._peg_._3208 or 1590_._175_._peg_._350 or 1590_._175_._peg_._899) or (1590_._175_._peg_._1029 or 1590_._175_._peg_._1080 or 1590_._175_._peg_._2595 or 1590_._175_._peg_._2674) or (1590_._175_._peg_._1029 or 1590_._175_._peg_._1080 or 1590_._175_._peg_._2595 or 1590_._175_._peg_._2674)

65. manganese transport in via proton symport (rxn05618_c), EC 2.A.55.-.-
   Mn2+ [extracellular] + H+ [extracellular] -> Mn2+ [cytosol] + H+ [cytosol]
   Genes: 1590_._175_._peg_._2236 or 1590_._175_._peg_._236 or 1590_._175_._peg_._751

66. cobalt transport in/out via permease (no H+) (rxn10474_c)
   Co2+ [cytosol] <-> Co2+ [extracellular]
   Genes: 1590_._175_._peg_._1487

67. arsenobetaine transport in via ABC system (rxn05504_c)
   H2O [cytosol] + ATP [cytosol] + ARSENOBETAINE [extracellular] -> ADP [cytosol] + Phosphate [cytosol] + H+ [cytosol] + ARSENOBETAINE [cytosol]
   Genes: (1590_._175_._peg_._3197 or 1590_._175_._peg_._325) and (1590_._175_._peg_._3198 or 1590_._175_._peg_._325) and (1590_._175_._peg_._3199 or 1590_._175_._peg_._326)

68. L-methionine S-oxide transport via ABC system (rxn05613_c)
   H2O [cytosol] + ATP [cytosol] + L-Methionine S-oxide [extracellular] -> ADP [cytosol] + Phosphate [cytosol] + H+ [cytosol] + L-Methionine S-oxide [cytosol]
   Genes: (1590_._175_._peg_._1353 or 1590_._175_._peg_._1876) and (1590_._175_._peg_._1354 or 1590_._175_._peg_._1875)

69. Mercury (Hg+2) ABC transporter (rxn10343_c)
   H2O [cytosol] + ATP [cytosol] + Hg2+ [cytosol] -> ADP [cytosol] + Phosphate [cytosol] + H+ [cytosol] + Hg2+ [extracellular]
   Genes: 1590_._175_._peg_._2871 or 1590_._175_._peg_._2900 or 1590_._175_._peg_._699

70. oligopeptide-transporting ATPase (rxn05544_c), EC 3.6.3.23, 3.A.1.5.-
   H2O [cytosol] + ATP [cytosol] + Ala-Leu [extracellular] -> ADP [cytosol] + Phosphate [cytosol] + H+ [cytosol] + Ala-Leu [cytosol]
   Genes: 1590_._175_._peg_._2257 or 1590_._175_._peg_._2259 or 1590_._175_._peg_._2258 or (1590_._175_._peg_._17 or 1590_._175_._peg_._173 or 1590_._175_._peg_._174 or 1590_._175_._peg_._2261 or 1590_._175_._peg_._2702 or 1590_._175_._peg_._3188 or 1590_._175_._peg_._457 or 1590_._175_._peg_._81)

71. oligopeptide-transporting ATPase (rxn05537_c), EC 3.6.3.23
   H2O [cytosol] + ATP [cytosol] + gly-asp-L [extracellular] -> ADP [cytosol] + Phosphate [cytosol] + H+ [cytosol] + gly-asp-L [cytosol]
   Genes: 1590_._175_._peg_._2257 or 1590_._175_._peg_._2259 or 1590_._175_._peg_._2258 or (1590_._175_._peg_._17 or 1590_._175_._peg_._173 or 1590_._175_._peg_._174 or 1590_._175_._peg_._2261 or 1590_._175_._peg_._2702 or 1590_._175_._peg_._3188 or 1590_._175_._peg_._457 or 1590_._175_._peg_._81)

72. cytochrome oxidase bd (menaquinol-8: 2 protons) (rxn10806_c)
   0.5 O2 [cytosol] + 2 H+ [cytosol] + Menaquinol 8 [cytosol] -> H2O [cytosol] + 2 H+ [extracellular] + Menaquinone 8 [cytosol]
   Genes: 1590_._175_._peg_._2390 or 1590_._175_._peg_._2389

73. monosaccharide-transporting ATPase (rxn05160_c), EC 3.6.3.17
   H2O [cytosol] + ATP [cytosol] + D-Ribose [extracellular] -> ADP [cytosol] + Phosphate [cytosol] + H+ [cytosol] + D-Ribose [cytosol]
   Genes: 1590_._175_._peg_._3165

74. Hypoxanthine ion-coupled transport (rxn05201_c)
   H+ [extracellular] + HYXN [extracellular] <-> H+ [cytosol] + HYXN [cytosol]
   Genes: 1590_._175_._peg_._1000 or 1590_._175_._peg_._2642

75. Crotono-betaine ABC transport (rxn05192_c)
   H2O [cytosol] + ATP [cytosol] + crotonobetaine [extracellular] -> ADP [cytosol] + Phosphate [cytosol] + H+ [cytosol] + crotonobetaine [cytosol]
   Genes: (1590_._175_._peg_._3197 or 1590_._175_._peg_._325) and (1590_._175_._peg_._3198 or 1590_._175_._peg_._325) and (1590_._175_._peg_._3199 or 1590_._175_._peg_._326)

76. Dipeptide transport via ABC system (gly-pro-L) (rxn05538_c), EC 3.A.1.5.-
   H2O [cytosol] + ATP [cytosol] + gly-pro-L [extracellular] -> ADP [cytosol] + Phosphate [cytosol] + H+ [cytosol] + gly-pro-L [cytosol]
   Genes: 1590_._175_._peg_._2257 or 1590_._175_._peg_._2259 or 1590_._175_._peg_._2258 or (1590_._175_._peg_._17 or 1590_._175_._peg_._173 or 1590_._175_._peg_._174 or 1590_._175_._peg_._2261 or 1590_._175_._peg_._2702 or 1590_._175_._peg_._3188 or 1590_._175_._peg_._457 or 1590_._175_._peg_._81)

77. Gly-Leu ABC transporters (rxn12849_c), EC 3.A.1.5.-
   H2O [cytosol] + ATP [cytosol] + Gly-Leu [extracellular] -> ADP [cytosol] + Phosphate [cytosol] + H+ [cytosol] + Gly-Leu [cytosol]
   Genes: 1590_._175_._peg_._2257 or 1590_._175_._peg_._2259 or 1590_._175_._peg_._2258 or (1590_._175_._peg_._17 or 1590_._175_._peg_._173 or 1590_._175_._peg_._174 or 1590_._175_._peg_._2261 or 1590_._175_._peg_._2702 or 1590_._175_._peg_._3188 or 1590_._175_._peg_._457 or 1590_._175_._peg_._81)

78. Biotin ABC transporter (rxn05223_c)
   H2O [cytosol] + ATP [cytosol] + BIOT [extracellular] -> ADP [cytosol] + Phosphate [cytosol] + H+ [cytosol] + BIOT [cytosol]
   Genes: 1590_._175_._peg_._298

79. ABC-type manganese permease complex (rxn05149_c), EC 3.6.3.35, 3.A.1.15.-, 7.2.2.c
   H2O [cytosol] + ATP [cytosol] + Mn2+ [extracellular] -> ADP [cytosol] + Phosphate [cytosol] + Mn2+ [cytosol] + H+ [cytosol]
   Genes: 1590_._175_._peg_._2414 and 1590_._175_._peg_._2415 and 1590_._175_._peg_._2416

80. O2 transport via diffusion (rxn05468_c)
   O2 [extracellular] <-> O2 [cytosol]

81. Dipeptide transport via ABC system (gly-glu) (rxn05534_c)
   H2O [cytosol] + ATP [cytosol] + gly-glu-L [extracellular] -> ADP [cytosol] + Phosphate [cytosol] + H+ [cytosol] + gly-glu-L [cytosol]
   Genes: 1590_._175_._peg_._2257 or 1590_._175_._peg_._2259 or 1590_._175_._peg_._2258 or (1590_._175_._peg_._17 or 1590_._175_._peg_._173 or 1590_._175_._peg_._174 or 1590_._175_._peg_._2261 or 1590_._175_._peg_._2702 or 1590_._175_._peg_._3188 or 1590_._175_._peg_._457 or 1590_._175_._peg_._81)

82. oligopeptide-transporting ATPase (rxn05540_c), EC 3.6.3.23, 3.A.1.5.-
   H2O [cytosol] + ATP [cytosol] + Ala-Gln [extracellular] -> ADP [cytosol] + Phosphate [cytosol] + H+ [cytosol] + Ala-Gln [cytosol]
   Genes: 1590_._175_._peg_._2257 or 1590_._175_._peg_._2259 or 1590_._175_._peg_._2258 or (1590_._175_._peg_._17 or 1590_._175_._peg_._173 or 1590_._175_._peg_._174 or 1590_._175_._peg_._2261 or 1590_._175_._peg_._2702 or 1590_._175_._peg_._3188 or 1590_._175_._peg_._457 or 1590_._175_._peg_._81)

83. Uracil permease (rxn05197_c), EC 2.A.40.-.-
   H+ [extracellular] + Uracil [extracellular] <-> H+ [cytosol] + Uracil [cytosol]
   Genes: 1590_._175_._peg_._2908 or 1590_._175_._peg_._1336

84. ATP phosphohydrolase (polar-amino-acid-importing) (rxn05155_c), EC 3.6.3.21, 7.4.2.1
   H2O [cytosol] + ATP [cytosol] + L-Glutamine [extracellular] -> ADP [cytosol] + Phosphate [cytosol] + L-Glutamine [cytosol] + H+ [cytosol]
   Genes: 1590_._175_._peg_._2617

85. Dipeptide transport via ABC system (met-ala) (rxn05536_c), EC 3.A.1.5.-
   H2O [cytosol] + ATP [cytosol] + met-L-ala-L [extracellular] -> ADP [cytosol] + Phosphate [cytosol] + H+ [cytosol] + met-L-ala-L [cytosol]
   Genes: 1590_._175_._peg_._2257 or 1590_._175_._peg_._2259 or 1590_._175_._peg_._2258 or (1590_._175_._peg_._17 or 1590_._175_._peg_._173 or 1590_._175_._peg_._174 or 1590_._175_._peg_._2261 or 1590_._175_._peg_._2702 or 1590_._175_._peg_._3188 or 1590_._175_._peg_._457 or 1590_._175_._peg_._81)

86. Dipeptide transport via ABC system (gly-asn) (rxn05546_c), EC 3.A.1.5.-
   H2O [cytosol] + ATP [cytosol] + gly-asn-L [extracellular] -> ADP [cytosol] + Phosphate [cytosol] + H+ [cytosol] + gly-asn-L [cytosol]
   Genes: 1590_._175_._peg_._2257 or 1590_._175_._peg_._2259 or 1590_._175_._peg_._2258 or (1590_._175_._peg_._17 or 1590_._175_._peg_._173 or 1590_._175_._peg_._174 or 1590_._175_._peg_._2261 or 1590_._175_._peg_._2702 or 1590_._175_._peg_._3188 or 1590_._175_._peg_._457 or 1590_._175_._peg_._81)

87. Potassium uptake (rxn05206_c), EC 1.A.1.-.-
   K+ [extracellular] <-> K+ [cytosol]
   Genes: 1590_._175_._peg_._1435

88. oligopeptide-transporting ATPase (rxn05543_c), EC 3.6.3.23, 3.A.1.5.-
   H2O [cytosol] + ATP [cytosol] + Ala-His [extracellular] -> ADP [cytosol] + Phosphate [cytosol] + H+ [cytosol] + Ala-His [cytosol]
   Genes: 1590_._175_._peg_._2257 or 1590_._175_._peg_._2259 or 1590_._175_._peg_._2258 or (1590_._175_._peg_._17 or 1590_._175_._peg_._173 or 1590_._175_._peg_._174 or 1590_._175_._peg_._2261 or 1590_._175_._peg_._2702 or 1590_._175_._peg_._3188 or 1590_._175_._peg_._457 or 1590_._175_._peg_._81)

89. thiamine transport via ABC system (rxn05177_c), EC 7.6.2.p
   H2O [cytosol] + ATP [cytosol] + Thiamin [extracellular] -> ADP [cytosol] + Phosphate [cytosol] + H+ [cytosol] + Thiamin [cytosol]
   Genes: 1590_._175_._peg_._189 and 1590_._175_._peg_._190

90. CO2 transporter via diffusion (rxn05467_c)
   CO2 [extracellular] <-> CO2 [cytosol]

91. sulfate transport in via proton symport (rxn05651_c), EC 2.A.53.-.-
   Sulfate [extracellular] + H+ [extracellular] -> Sulfate [cytosol] + H+ [cytosol]

92. folate transport via proton simport (rxn05255_c)
   H+ [extracellular] + Folate [extracellular] -> H+ [cytosol] + Folate [cytosol]

93. NMN permease (rxn10181_c)
   Nicotinamide ribonucleotide [extracellular] -> Nicotinamide ribonucleotide [cytosol]

94. ATP-dependent permease AUS1 (rxn12860_c)
   Lanosterol [extracellular] -> Lanosterol [cytosol]

95. Pantothenate sodium symporter (rxn10180_c)
   PAN [extracellular] + Na+ [extracellular] -> PAN [cytosol] + Na+ [cytosol]

96. Heme transport via ABC system (rxn05148_c)
   H2O [cytosol] + ATP [cytosol] + Heme [extracellular] -> ADP [cytosol] + Phosphate [cytosol] + Heme [cytosol] + H+ [cytosol]

97. L-valine transport in via proton symport (rxn05669_c)
   H+ [extracellular] + L-Valine [extracellular] -> H+ [cytosol] + L-Valine [cytosol]

98. Menaquinone transport (rxn12664_c)
   Menaquinone 7 [extracellular] -> Menaquinone 7 [cytosol]

99. Octadecanoate transport via proton symport (rxn10161_c)
   H+ [extracellular] + ocdca [extracellular] -> H+ [cytosol] + ocdca [cytosol]

100. calcium transport in/out via proton antiporter (rxn05514_c), EC 2.A.19.-.-
   Ca2+ [extracellular] + H+ [cytosol] -> Ca2+ [cytosol] + H+ [extracellular]

101. spermidine transport via ABC system (rxn05175_c), EC 3.6.3.31
   H2O [cytosol] + ATP [cytosol] + Spermidine [extracellular] -> ADP [cytosol] + Phosphate [cytosol] + H+ [cytosol] + Spermidine [cytosol]

102. Branched chain amino acid:H+ symporter (Isoleucine) (rxn05244_c)
   H+ [extracellular] + L-Isoleucine [extracellular] -> H+ [cytosol] + L-Isoleucine [cytosol]

103. chlorideion transport out via diffusion (rxn10473_c)
   Cl- [extracellular] -> Cl- [cytosol]

104. Copper transport via ABC system (rxn10481_c)
   H2O [cytosol] + ATP [cytosol] + Cu2+ [extracellular] -> ADP [cytosol] + Phosphate [cytosol] + Cu2+ [cytosol] + H+ [cytosol]
   Genes: 1590_._175_._peg_._2871 or 1590_._175_._peg_._2900 or 1590_._175_._peg_._699

105. Copper-transporting ATPase (rxn05528_c), EC 3.6.3.-, 3.6.3.4, 3.A.3.-.-
   H2O [cytosol] + ATP [cytosol] + Cu2+ [cytosol] -> ADP [cytosol] + Phosphate [cytosol] + Cu2+ [extracellular] + H+ [cytosol]
   Genes: 1590_._175_._peg_._2871 or 1590_._175_._peg_._2900 or 1590_._175_._peg_._699

106. Mg2+-importing ATPase (rxn10571_c), EC 3.6.3.2, 7.2.2.m
   H2O [cytosol] + ATP [cytosol] + Mg [extracellular] -> ADP [cytosol] + Phosphate [cytosol] + H+ [cytosol] + Mg [cytosol]

107. magnesium transport in/out via permease (no H+) (rxn05616_c), EC 1.A.35.-.-
   Mg [cytosol] <-> Mg [extracellular]
   Genes: 1590_._175_._peg_._1487